One subsystem of AGORA2 Streptococcus mutans M230, a genome-scale metabolic model of Streptococcus mutans M230, version 2.01: 22 reactions and 16 genes.

- 2 ATP + L-glutamine + H2O + Bicarbonate -> 2 ADP + Carbamoyl phosphate + L-glutamate + 2 H+ + phosphate in the cytosol. Carbamoyl-Phosphate Synthase (Glutamine-Hydrolysing) (EC 6.3.5.5), encoded by 857100.3.1732_4.peg or 857100.3.324_1.peg.
- L-aspartate + Carbamoyl phosphate -> N-Carbamoyl-L-aspartate + H+ + phosphate in the cytosol. aspartate carbamoyltransferase (EC 2.1.3.2), encoded by 857100.3.1731_5.peg.
- (S)-dihydroorotate + H2O <-> N-Carbamoyl-L-aspartate + H+ in the cytosol. Dihydroorotase (EC 3.5.2.3), encoded by 857100.3.455_6.peg.
- ATP + L-glutamine + H2O + UTP -> ADP + CTP + L-glutamate + 2 H+ + phosphate in the cytosol. CTP Synthase (Glutamine) (EC 6.3.4.2), encoded by 857100.3.1380_19.peg.
- (S)-dihydroorotate + Fumarate -> Orotate + Succinate in the cytosol. Fumarate dependent DHORD (EC 1.3.98.1), encoded by 857100.3.1639_9.peg.
- Orotate + 5-Phospho-alpha-D-ribose 1-diphosphate -> Orotidine 5-phosphate + Diphosphate in the cytosol. Orotidine-5-phosphate pyrophosphate phosphoribosyltransferase (EC 2.4.2.10), encoded by 857100.3.462_13.peg.
- H+ + Orotidine 5-phosphate -> CO2 + UMP in the cytosol. Orotidine-5-Phosphate Decarboxylase (EC 4.1.1.23), encoded by 857100.3.463_14.peg.
- ATP + Uridine -> ADP + H+ + UMP in the cytosol. Uridine Kinase (ATP:Uridine) (EC 2.7.1.213, 2.7.1.48), encoded by SMU108_RS03315 or WP_002262709.1.
- Cytidine + dCTP -> CMP + dCDP + H+ in the cytosol. cytidine kinase (dCTP:Cytidine) (EC 2.7.1.48), encoded by SMU108_RS03315.
- Cytidine + dUTP -> CMP + dUDP + H+ in the cytosol. cytidine kinase (dUTP:Cytidine) (EC 2.7.1.48), encoded by SMU108_RS03315.
- Cytidine + dATP -> CMP + dADP + H+ in the cytosol. cytidine kinase (dATP:Cytidine) (EC 2.7.1.48), encoded by SMU108_RS03315.
- Cytidine + dGTP -> CMP + dGDP + H+ in the cytosol. cytidine kinase (dGTP:Cytidine) (EC 2.7.1.48), encoded by SMU108_RS03315.
- Cytidine + dTTP -> CMP + dTDP + H+ in the cytosol. cytidine kinase (dTTP:Cytidine) (EC 2.7.1.48), encoded by SMU108_RS03315.
- GTP + Uridine -> GDP + H+ + UMP in the cytosol. uridine kinase (GTP:Uridine) (EC 2.7.1.48), encoded by SMU108_RS03315 or WP_002262709.1.
- ITP(3-) + Uridine -> H+ + IDP(3-) + UMP in the cytosol. uridine kinase (ITP:Uridine) (EC 2.7.1.48), encoded by SMU108_RS03315 or WP_002262709.1.
- Uridine + UTP -> H+ + UDP + UMP in the cytosol. uridine kinase (UTP:Uridine) (EC 2.7.1.48), encoded by SMU108_RS03315.
- dCTP + Uridine -> dCDP + H+ + UMP in the cytosol. uridine kinase (dCTP:Uridine) (EC 2.7.1.48), encoded by SMU108_RS03315.
- dUTP + Uridine -> dUDP + H+ + UMP in the cytosol. uridine kinase (dUTP:Uridine) (EC 2.7.1.48), encoded by SMU108_RS03315.
- dATP + Uridine -> dADP + H+ + UMP in the cytosol. uridine kinase (dATP:Uridine) (EC 2.7.1.48), encoded by SMU108_RS03315.
- dGTP + Uridine -> dGDP + H+ + UMP in the cytosol. uridine kinase (dGTP:Uridine) (EC 2.7.1.48), encoded by SMU108_RS03315.
- dTTP + Uridine -> dTDP + H+ + UMP in the cytosol. uridine kinase (dTTP:Uridine) (EC 2.7.1.48), encoded by SMU108_RS03315.
- alpha-D-Ribose 5-phosphate + uracil <-> H2O + Pseudouridine 5-phosphate in the cytosol. yUMP synthetase (EC 4.2.1.70), encoded by (SMU108_RS06635 and SMU108_RS07990) or (unknown gene and SMU108_RS00730 and unknown gene and (SMU108_RS02635 or WP_002262563.1) and SMU108_RS01810 and unknown gene).

Subsystem: Pyrimidine synthesis